Glycolysis / Gluconeogenesis in Lactiplantibacillus plantarum
Subsystem of Lactobacillus plantarum strain DSM 2601 (Tjmoutinho/Lactobacillus), a genome-scale metabolic model of Lactiplantibacillus plantarum. It holds 22 reactions and 43 genes.
The model file names no subsystems; reactions are grouped by the subsystem or pathway that their identifiers have in BiGG, VMH, KEGG or MetaCyc, so a group may be only a fragment of its pathway.

reaction | equation | compartment | EC | gene rule | PMID
ATP:oxaloacetate carboxy-lyase (transphosphorylating;phosphoenolpyruvate-forming) | ATP + Oxaloacetate → ADP + CO2 + Phosphoenolpyruvate | cytosol | 4.1.1.49 | 1590_._345_._peg_._2597 | -
ITP:oxaloacetate carboxy-lyase (adding ITP; phosphoenolpyruvate-forming) | Oxaloacetate + ITP ⇌ CO2 + Phosphoenolpyruvate + IDP | cytosol | 4.1.1.32 | 1590_._345_._peg_._150 | -
ATP:pyruvate 2-O-phosphotransferase | ATP + Pyruvate ⇌ ADP + Phosphoenolpyruvate + H+ | cytosol | 2.7.1.40 | 1590_._345_._peg_._404 | -
2-phospho-D-glycerate hydro-lyase (phosphoenolpyruvate-forming) | 2-Phospho-D-glycerate ⇌ H2O + Phosphoenolpyruvate | cytosol | 4.2.1.11 | 1590_._345_._peg_._1551 or 1590_._345_._peg_._425 or 1590_._345_._peg_._9 | -
Salicin 6-phosphate glucohydrolase | H2O + Salicin-6P → beta-D-Glucose 6-phosphate + Saligenin | cytosol | 3.2.1.86 | (1590_._345_._peg_._1467 or 1590_._345_._peg_._1468 or 1590_._345_._peg_._2062 or 1590_._345_._peg_._2170 or 1590_._345_._peg_._2270 or 1590_._345_._peg_._2677 or 1590_._345_._peg_._2678 or 1590_._345_._peg_._2690 or 1590_._345_._peg_._2691 or 1590_._345_._peg_._3052) or (1590_._345_._peg_._1467 or 1590_._345_._peg_._1468 or 1590_._345_._peg_._2062 or 1590_._345_._peg_._2170 or 1590_._345_._peg_._2270 or 1590_._345_._peg_._2677 or 1590_._345_._peg_._2678 or 1590_._345_._peg_._2690 or 1590_._345_._peg_._2691 or 1590_._345_._peg_._3052) | -
beta-D-Glucose 6-phosphate ketol-isomerase | beta-D-Glucose 6-phosphate ⇌ D-fructose-6-phosphate | cytosol | 5.3.1.9 | 1590_._345_._peg_._1246 | -
ATP:beta-D-glucose 6-phosphotransferase | ATP + beta-D-Glucose ⇌ ADP + H+ + beta-D-Glucose 6-phosphate | cytosol | 2.7.1.1, 2.7.1.2 | 1590_._345_._peg_._111 | -
alpha-D-Glucose 6-phosphate ketol-isomerase | D-glucose-6-phosphate ⇌ beta-D-Glucose 6-phosphate | cytosol | 5.1.3.15, 5.3.1.9 | 1590_._345_._peg_._1246 | -
D-Glyceraldehyde-3-phosphate:NAD+ oxidoreductase(phosphorylating) | NAD + Phosphate + Glyceraldehyde3-phosphate ⇌ NADH + H+ + 1,3-Bisphospho-D-glycerate | cytosol | 1.2.1.12, 1.2.1.59 | 1590_._345_._peg_._1548 | -
ATP:3-phospho-D-glycerate 1-phosphotransferase | ATP + 3-Phosphoglycerate ⇌ ADP + 1,3-Bisphospho-D-glycerate | cytosol | 2.7.2.3 | 1590_._345_._peg_._1549 | -
GTP:oxaloacetate carboxy-lyase (adding GTP;phosphoenolpyruvate-forming) | Oxaloacetate + GTP → CO2 + GDP + Phosphoenolpyruvate | cytosol | 4.1.1.32 | 1590_._345_._peg_._150 | -
(S)-Lactate:NAD+ oxidoreductase | NAD + L-Lactate ⇌ NADH + Pyruvate + H+ | cytosol | 1.1.1.27 | (1590_._345_._peg_._1170 or 1590_._345_._peg_._1814 or 1590_._345_._peg_._2492 or 1590_._345_._peg_._3125 or 1590_._345_._peg_._753) or (1590_._345_._peg_._1170 or 1590_._345_._peg_._1814 or 1590_._345_._peg_._2492 or 1590_._345_._peg_._3125 or 1590_._345_._peg_._753) | -
pyruvate:thiamin diphosphate acetaldehydetransferase (decarboxylating) | Pyruvate + TPP + H+ → CO2 + 2-Hydroxyethyl-ThPP | cytosol | 1.2.4.1, 2.2.1.6, 4.1.1.1 | 1590_._345_._peg_._1738 or (1590_._345_._peg_._622 and 1590_._345_._peg_._623) | -
2-(alpha-Hydroxyethyl)thiamine diphosphate:lipoamide | Lipoamide + 2-Hydroxyethyl-ThPP ⇌ TPP + S-Acetyldihydrolipoamide | cytosol | 1.2.4.1 | 1590_._345_._peg_._622 and 1590_._345_._peg_._623 | -
acetyl-CoA:enzyme N6-(dihydrolipoyl)lysine S-acetyltransferase | Acetyl-CoA + Dihydrolipoamide ⇌ CoA + S-Acetyldihydrolipoamide | cytosol | 2.3.1.12 | 1590_._345_._peg_._621 | -
D-glyceraldehyde-3-phosphate aldose-ketose-isomerase | Glyceraldehyde3-phosphate ⇌ Glycerone-phosphate | cytosol | 5.3.1.1 | 1590_._345_._peg_._1550 | -
Arbutin 6-phosphate glucohydrolase | H2O + Arbutin-6P → Quinol + beta-D-Glucose 6-phosphate | cytosol | 3.2.1.86 | (1590_._345_._peg_._1467 or 1590_._345_._peg_._1468 or 1590_._345_._peg_._2062 or 1590_._345_._peg_._2170 or 1590_._345_._peg_._2270 or 1590_._345_._peg_._2677 or 1590_._345_._peg_._2678 or 1590_._345_._peg_._2690 or 1590_._345_._peg_._2691 or 1590_._345_._peg_._3052) or (1590_._345_._peg_._1467 or 1590_._345_._peg_._1468 or 1590_._345_._peg_._2062 or 1590_._345_._peg_._2170 or 1590_._345_._peg_._2270 or 1590_._345_._peg_._2677 or 1590_._345_._peg_._2678 or 1590_._345_._peg_._2690 or 1590_._345_._peg_._2691 or 1590_._345_._peg_._3052) | -
2-Phospho-D-glycerate 2,3-phosphomutase | 2-Phospho-D-glycerate ⇌ 3-Phosphoglycerate | cytosol | 5.4.2.1, 5.4.2.11, 5.4.2.12 | 1590_._345_._peg_._2203 or 1590_._345_._peg_._2736 | -
Ethanol:NAD+ oxidoreductase | NAD + Ethanol ⇌ NADH + H+ + Acetaldehyde | cytosol | 1.1.1.1, 1.1.1.71 | (1590_._345_._peg_._1940 or 1590_._345_._peg_._195 or 1590_._345_._peg_._2099 or 1590_._345_._peg_._2468 or 1590_._345_._peg_._2900) or (1590_._345_._peg_._1940 or 1590_._345_._peg_._195 or 1590_._345_._peg_._2099 or 1590_._345_._peg_._2468 or 1590_._345_._peg_._2900) | -
Acetaldehyde:NAD+ oxidoreductase | H2O + NAD + Acetaldehyde → NADH + Acetate + 2 H+ | cytosol | 1.2.1.3, 1.2.1.5 | 1590_._345_._peg_._2963 | -
alpha-D-Glucose 1-phosphate 1,6-phosphomutase | Glucose-1-phosphate ⇌ D-glucose-6-phosphate | cytosol | 5.4.2.2, 5.4.2.5 | 1590_._345_._peg_._1527 or (1590_._345_._peg_._2950 or 1590_._345_._peg_._2977) | -
D-glucose 1-epimerase | D-Glucose ⇌ beta-D-Glucose | cytosol | 5.1.3.3 | 1590_._345_._peg_._1582 or 1590_._345_._peg_._2654 | -

Genes: 1590_._345_._peg_._2597, 1590_._345_._peg_._622, 1590_._345_._peg_._623, 1590_._345_._peg_._150, 1590_._345_._peg_._404, 1590_._345_._peg_._1467, 1590_._345_._peg_._1468, 1590_._345_._peg_._2062, 1590_._345_._peg_._2170, 1590_._345_._peg_._2270, 1590_._345_._peg_._2677, 1590_._345_._peg_._2678, 1590_._345_._peg_._2690, 1590_._345_._peg_._2691, 1590_._345_._peg_._3052, 1590_._345_._peg_._1548, 1590_._345_._peg_._2963, 1590_._345_._peg_._1246, 1590_._345_._peg_._1170, 1590_._345_._peg_._1814, 1590_._345_._peg_._2492, 1590_._345_._peg_._3125, 1590_._345_._peg_._753, 1590_._345_._peg_._1550, 1590_._345_._peg_._621, 1590_._345_._peg_._111, 1590_._345_._peg_._1549, 1590_._345_._peg_._2203, 1590_._345_._peg_._2736, 1590_._345_._peg_._1940, 1590_._345_._peg_._195, 1590_._345_._peg_._2099, 1590_._345_._peg_._2468, 1590_._345_._peg_._2900, 1590_._345_._peg_._1738, 1590_._345_._peg_._1551, 1590_._345_._peg_._425, 1590_._345_._peg_._9, 1590_._345_._peg_._1527, 1590_._345_._peg_._2950, 1590_._345_._peg_._2977, 1590_._345_._peg_._1582, 1590_._345_._peg_._2654